Mismatch repair - Lactobacillus johnsonii FI9785
KEGG pathway ljf03430
Organism: Lactobacillus johnsonii FI9785 (Prokaryotes > Bacteria > Bacilli > Lactobacillus)
The steps and any description are KEGG's general ones. This genome's genes are matched to them by orthology.
Class: Genetic Information Processing > Replication and repair

## Genes
* mutS (FI9785_481): DNA mismatch repair protein MutS [K03555]
* FI9785_1802: hypothetical protein predicted by Glimmer/Critica [K07456]
* mutS2 (FI9785_495): MutS2 protein [K07456]
* mutL (FI9785_482): DNA mismatch repair protein MutL [K03572]
* pcrA (FI9785_1510): ATP-dependent DNA helicase PcrA [K03657; EC 5.6.2.4]
* FI9785_1611: hypothetical protein predicted by Glimmer/Critica [K03657; EC 5.6.2.4]
* xseA (FI9785_714): exodeoxyribonuclease VII, large subunit [K03601; EC 3.1.11.6]
* xseB (FI9785_715): exodeoxyribonuclease VII (small subunit) [K03602; EC 3.1.11.6]
* recJ (FI9785_792): single-strand DNA-specific exonuclease RecJ [K07462; EC 3.1.-.-]
* ssb (FI9785_70): ssb [K03111]
* FI9785_p9785L.16: putative single-stranded DNA-binding protein [K03111]
* dnaE (FI9785_1131): dnaE [K02337; EC 2.7.7.7]
* polC (FI9785_774): DNA polymerase III, alpha subunit [K03763; EC 2.7.7.7]
* dnaN (FI9785_64): DNA polymerase III, beta chain [K02338; EC 2.7.7.7]
* dnaX (FI9785_446): DNA polymerase III, gamma and tau subunits [K02343; EC 2.7.7.7]
* holA (FI9785_1202): DNA polymerase III delta subunit [K02340; EC 2.7.7.7]
* holB (FI9785_452): DNA polymerase III delta' subunit [K02341; EC 2.7.7.7]
* dnaQ (FI9785_1322): DNA polymerase III epsilon subunit [K02342; EC 2.7.7.7]
* FI9785_1583: hypothetical protein predicted by Glimmer/Critica [K02342; EC 2.7.7.7]
* ligA (FI9785_1509): DNA ligase, NAD-dependent [K01972; EC 6.5.1.2]
